MetaCyc:TCA cycle II (plants and fungi) in an organism or community that the file does not name
Subsystem of Model Exported from COBRA Toolbox (emilpaulitz/PCM), a genome-scale metabolic model of an organism or community that the file does not name. It holds 5 reactions and 2 genes.

- Nicotinamide adenine dinucleotide + Malate <-> Nicotinamide adenine dinucleotide - reduced + Oxaloacetate + H+, proton in the chloroplast. (S)-malate:NAD+ oxidoreductase (EC 1.1.1.37), encoded by ATBur_0_3G43060. Rhea 21432, 21433; KEGG R00342; MetaNetX MNXR101439.
- H2O, water + [FA0705] CoA 2:0 [Acetyl coenzyme A] + Oxaloacetate -> Coenzyme A + H+, proton + Citrate in the chloroplast. acetyl-CoA:oxaloacetate C-acetyltransferase (thioester-hydrolysing) (EC 2.3.3.1, 2.3.3.3, 2.3.3.5, 2.3.3.16), no gene assigned. Rhea 16845, 16846; KEGG R00351; MetaNetX MNXR190844.
- Citrate <-> H2O, water + cis-Aconitate in the chloroplast. citrate hydro-lyase (cis-aconitate-forming) (EC 4.2.1.3), encoded by ATBur_0_2G13570. Rhea 10228, 10229; KEGG R01325; MetaNetX MNXR154367.
- Malate <-> H2O, water + Fumarate in the chloroplast. (S)-malate hydro-lyase (fumarate-forming) (EC 4.2.1.2), no gene assigned. Rhea 12460, 12461; KEGG R01082; MetaNetX MNXR99705. Imported from aragem model, gpr from Uniprot
- Nicotinamide adenine dinucleotide + Coenzyme A + alpha-Ketoglutarate, 2-Oxoglutarate -> Nicotinamide adenine dinucleotide - reduced + CO2, carbon dioxide + Succinyl-CoA in the chloroplast. 2-oxoglutarate:NAD+ 2-oxidoreductase (CoA-succinylating); (EC 1.2.1.105), no gene assigned. Rhea 27786, 27787; KEGG R08549; MetaNetX MNXR190634. Evidence and GPR from Uniprot or BRENDA

Genes: ATBur_0_3G43060, ATBur_0_2G13570